blankName (saracardoso/Metabolic_Models): Pyrimidine metabolism
Organism: Homo sapiens
73 reactions and 75 genes.

- ADP + CTP ⇌ ATP + CDP in the mitochondria. MAR04030 (EC 2.7.4.6), encoded by NME1-NME2 or NME3 or NME4 or NME5 or NME7 or NME6 or NME1 or NME2. PMID 132087. Rhea 25240, 25237; KEGG R00570; MetaNetX MNXR101936.
- ADP + dCTP → ATP + dCDP in the cytosol. MAR04670 (EC 2.7.4.6), encoded by NME1-NME2 or NME3 or NME4 or NME5 or NME7 or NME6 or NME1 or NME2. PMID 11768308, 2546816, 2832402. Rhea 27681, 27678; KEGG R02326; MetaNetX MNXR101939. Closed in the default model.
- ADP + dCDP ⇌ ATP + dCMP in the cytosol. MAR04512 (EC 2.7.4.14), encoded by CMPK1. PMID 10462544, 11912132. Rhea 25097, 25094; KEGG R01665; MetaNetX MNXR97053.
- dCMP + H2O → deoxycytidine + Pi in the cytosol. MAR04510 (EC 3.1.3.5), encoded by ACP3 or NT5C2 or NT5C1A or NT5C3A or NT5C or NT5E or NT5C3B or RBAK or NT5C1B or NT5M or NT5C1B-RDH14. PMID 11690631, 17405878, 6284244, 7999131. KEGG R01664; MetaNetX MNXR102033. Closed in the default model.
- ATP + deoxycytidine → ADP + dCMP + H+ in the cytosol. MAR04513 (EC 2.7.1.74), encoded by DCK. PMID 12036920, 1657002, 213049, 8399394, 9342341, 9593124. KEGG R01666; MetaNetX MNXR95433.
- deoxycytidine + H2O → deoxyuridine + NH3 in the cytosol. MAR04514 (EC 3.5.4.14), encoded by AICDA or CDA. KEGG R02485; MetaNetX MNXR97207. Closed in the default model.
- deoxyuridine + dGTP → dGDP + dUMP + H+ in the cytosol. MAR06623 (EC 2.7.1.21), encoded by TK1. PMID 11812127. MetaNetX MNXR103518.
- dUMP + H2O → deoxyuridine + Pi in the cytosol. MAR04642 (EC 3.1.3.-), encoded by NT5C or NT5M. KEGG R02102; MetaNetX MNXR102028. Closed in the default model.
- 5,10-methylene-THF + dUMP ⇌ dihydrofolate + dTMP in the cytosol. MAR04644 (EC 2.1.1.45), encoded by TYMS. PMID 15375535, 15992031, 34155, 3567221, 8621617. Rhea 12107, 12104; KEGG R02101; MetaNetX MNXR104889.
- dTMP + H2O → Pi + thymidine in the cytosol. MAR04056 (EC 3.1.3.5, 3.1.3.35), encoded by ACP3 or NT5C2 or NT5C1A or NT5C3A or NT5C or NT5E or NT5C3B or RBAK or NT5C1B or NT5M or NT5C1B-RDH14. PMID 14235544, 15262124, 15990964. Rhea 11081, 11080; KEGG R01569; MetaNetX MNXR102035. Closed in the default model.
- 2-deoxy-D-ribose-1-phosphate + thymine ⇌ Pi + thymidine in the cytosol. MAR04485 (EC 2.4.2.1, 2.4.2.4), encoded by TYMP or PNP. PMID 15262124, 15990964. KEGG R01570; MetaNetX MNXR104887.
- ADP + dTDP ⇌ ATP + dTMP in the cytosol. MAR04637 (EC 2.7.4.12, 2.7.4.9), encoded by DTYMK. PMID 8845311. Rhea 13520, 13517; KEGG R02094; MetaNetX MNXR97804.
- ATP + dUDP → ADP + dUTP in the mitochondria. MAR04675 (EC 2.7.4.6), encoded by NME1-NME2 or NME3 or NME4 or NME5 or NME7 or NME6 or NME1 or NME2. PMID 132087. Rhea 28583, 28582; KEGG R02331; MetaNetX MNXR101938.
- dUTP + H2O → dUMP + H+ + PPi in the mitochondria. MAR04643 (EC 3.6.1.23, 3.6.1.19), encoded by ITPA or DUT. PMID 8631816. Rhea 10249, 10248; KEGG R02100; MetaNetX MNXR97822.
- dUTP + H2O + oxidized thioredoxin ⇌ thioredoxin + UTP in the mitochondria. MAR06621 (EC 1.17.4.1), encoded by (RRM2B and TXN2 and RRM1 and RRM2) or (RRM2B and TXN and RRM1 and RRM2). PMID 6997299, 8483833. KEGG R02023.
- thioredoxin + UTP → dUTP + H2O + oxidized thioredoxin in the mitochondria. Ribonucleoside-Diphosphate Reductase (EC 1.17.4.1), no gene assigned. PMID 6997299, 8483833. Closed in the default model.
- dADP + dTTP → dATP + dTDP in the mitochondria. MAR06615 (EC 2.7.4.6), encoded by NME1-NME2 or NME3 or NME4 or NME5 or NME7 or NME6 or NME1 or NME2. PMID 3026468. MetaNetX MNXR103447. Closed in the default model.
- dADP + dTDP ⇌ dATP + dTMP in the mitochondria. MAR06612 (EC 2.7.4.9), encoded by DTYMK. PMID 8024690. MetaNetX MNXR103446.
- dTMP + H2O → Pi + thymidine in the mitochondria. MAR04484 (EC 3.1.3.5, 3.1.3.35), encoded by ACP3 or NT5C2 or NT5C1A or NT5C3A or NT5C or NT5E or NT5C3B or RBAK or NT5C1B or NT5M or NT5C1B-RDH14. PMID 14235544, 15262124, 15990964. Rhea 11081, 11080; KEGG R01569; MetaNetX MNXR102035. Closed in the default model.
- ATP + dTMP → ADP + dTDP in the mitochondria. DTMP Kinase in Mitochondria, encoded by DTYMK. PMID 17403938. Rhea 13518, 13517; MetaNetX MNXR97804.
- dADP + dTTP → dATP + dTDP in the nucleus. MAR06616 (EC 2.7.4.6), encoded by NME1-NME2 or NME3 or NME4 or NME5 or NME7 or NME6 or NME1 or NME2. PMID 3026468. MetaNetX MNXR103447. Closed in the default model.
- 2-methyl-3-oxopropanoate + alanine → D-3-amino-isobutanoate + pyruvate in the mitochondria. MAR03793 (EC 2.6.1.40), encoded by AGXT2. PMID 5773299. KEGG R02050; MetaNetX MNXR107287, MNXR97068. Closed in the default model.
- H+ + NADPH + oxidized thioredoxin → NADP+ + thioredoxin in the cytosol. MAR03931 (EC 1.8.1.9), encoded by TXNRD2 or TXNRD3 or TXNRD1. PMID 10462449, 11060283, 15110392. KEGG R02016; MetaNetX MNXR104766.
- ADP + UDP ⇌ ATP + UMP in the cytosol. MAR04008 (EC 2.7.4.14, 2.7.4.4), encoded by CMPK1. PMID 10462544, 11912132, 132087, 7581800, 8867780. Rhea 24403, 24400; KEGG R00158; MetaNetX MNXR105118.
- H2O + UMP → Pi + uridine in the cytosol. MAR03970 (EC 3.1.3.5), encoded by NT5C2 or NT5C1A or NT5C3A or NT5C or NT5E or NT5C3B or NT5C1B or NT5M or NT5C1B-RDH14. Rhea 29360, 29359; KEGG R00963; MetaNetX MNXR102032. Closed in the default model.
- ITP + uridine → H+ + IDP + UMP in the cytosol. MAR03969 (EC 2.7.1.48), encoded by UCK1 or UCK2. KEGG R00970; MetaNetX MNXR105164.
- Pi + uridine ⇌ ribose-1-phosphate + uracil in the cytosol. MAR04579 (EC 2.4.2.3), encoded by UPP2 or UPP1. PMID 8339277. KEGG R01876; MetaNetX MNXR103377.
- PRPP + uracil → PPi + UMP in the cytosol. MAR04343 (EC 2.4.2.9), encoded by UPRT. KEGG R00966.
- 5,6-Dihydrouracil + NADP+ ⇌ H+ + NADPH + uracil in the cytosol. MAR04345 (EC 1.3.1.2), encoded by DPYD. PMID 15450176, 8429016. Rhea 18096, 18093; KEGG R00978; MetaNetX MNXR97814.
- ATP + uridine → ADP + H+ + UMP in the cytosol. MAR05299 (EC 2.7.1.48), encoded by UCK1 or UCK2 or UCKL1. PMID 11306702, 9923963. Rhea 16826, 16825; KEGG R00964; MetaNetX MNXR105162.
- dUTP + uridine → dUDP + H+ + UMP in the cytosol. MAR05352 (EC 2.7.1.48), encoded by UCK1 or UCK2 or UCKL1. PMID 11306702, 11494055, 64250, 9923963. KEGG R02332; MetaNetX MNXR97823.
- 2 ATP + glutamine + H2O + HCO3- → 2 ADP + carbamoyl-phosphate + glutamate + 2 H+ + Pi in the cytosol. MAR04034 (EC 6.3.5.5), encoded by CAD. PMID 2472341, 29209, 8089153. KEGG R00575; MetaNetX MNXR96485.
- H+ + N-carbamoyl-L-aspartate + Pi ⇌ aspartate + carbamoyl-phosphate in the cytosol. MAR04050 (EC 2.1.3.2), encoded by CAD. PMID 13319326, 29209. KEGG R01397; MetaNetX MNXR96080.
- H+ + orotidine-5-phosphate → CO2 + UMP in the cytosol. MAR04036 (EC 4.1.1.23), encoded by UMPS. PMID 856170, 8631878, 9042911. KEGG R00965; MetaNetX MNXR102190.
- H2O + UDP → H+ + Pi + UMP in the endoplasmic reticulum. MAR04059 (EC 3.6.1.5, 3.6.1.6), encoded by ENTPD2 or ENTPD1 or ENTPD3 or CANT1 or ENTPD5 or ENTPD8 or ENTPD4 or ENTPD6. PMID 10858452. Rhea 64877, 64876; KEGG R00155; MetaNetX MNXR101931.
- H2O + UDP → H+ + Pi + UMP in the extracellular. MAR04060 (EC 3.6.1.5, 3.6.1.6), encoded by ENTPD2 or ENTPD1 or ENTPD3 or CANT1 or ENTPD5 or ENTPD8 or ENTPD4 or ENTPD6. PMID 10858452. Rhea 64877, 64876; KEGG R00155; MetaNetX MNXR101931. Closed in the default model.
- H2O + UDP-glucose → glucose-1-phosphate + 2 H+ + UMP in the cytosol. MAR04127 (EC 3.6.1.8, 3.6.1.9, 3.6.1.45), encoded by ENPP3 or NUDT14 or ENPP1. PMID 11579996, 11946484, 12429023, 12846830, 1315502, 2822037, 2848456, 3001038, 4403504, 7532398, 7860751, 8001561. KEGG R00287; MetaNetX MNXR105070.
- CMP + H2O → cytidine + Pi in the cytosol. MAR04177 (EC 3.1.3.5), encoded by ACP3 or NT5C2 or NT5C1A or NT5C3A or NT5C or NT5E or NT5C3B or RBAK or NT5C1B or NT5M or NT5C1B-RDH14. PMID 7479738. Rhea 29368, 29367; KEGG R00511; MetaNetX MNXR102034. Closed in the default model.
- cytidine + GTP → CMP + GDP + H+ in the cytosol. MAR04182 (EC 2.7.1.-), encoded by FAM20B or FN3KRP or NOL9 or FN3K or FGGY. Rhea 28163, 28162; KEGG R00517. Closed in the default model.
- cytidine + H2O → NH3 + uridine in the cytosol. MAR04580 (EC 3.5.4.5), encoded by AICDA or CDA or APOBEC4. PMID 17066440, 17560270, 17640070, 17672864, 18306229. KEGG R01878; MetaNetX MNXR97039. Closed in the default model.
- cytidine + dUTP → CMP + dUDP + H+ in the cytosol. MAR04676 (EC 2.7.1.48), encoded by UCK1 or UCK2 or UCKL1. PMID 11306702, 9923963. KEGG R02372; MetaNetX MNXR97821.
- CMP + H2O → cytidine + Pi in the extracellular. MAR04179 (EC 3.1.3.5), encoded by ACP3 or NT5C2 or NT5C1A or NT5C3A or NT5C or NT5E or NT5C3B or RBAK or NT5C1B or NT5M or NT5C1B-RDH14. PMID 7479738. Rhea 29368, 29367; KEGG R00511; MetaNetX MNXR102034. Closed in the default model.
- CTP + H2O → CDP + H+ + Pi in the extracellular. MAR04192 (EC 3.6.1.5), encoded by ENTPD1 or ENTPD3 or ENTPD8. PMID 15652174, 16752921, 17095758. Rhea 29388, 29387; KEGG R00569; MetaNetX MNXR102045.
- CDP + H2O → CMP + H+ + Pi in the extracellular. MAR04183 (EC 3.6.1.5), encoded by ENTPD1 or ENTPD3 or ENTPD8. PMID 15652174, 16752921, 17095758. Rhea 64881, 64880; KEGG R00514; MetaNetX MNXR96559. Closed in the default model.
- H+ + PEP + UDP → pyruvate + UTP in the cytosol. MAR04210 (EC 2.7.1.40), encoded by PKM or PKLR. PMID 1009117, 7154942. Rhea 56950, 56948; KEGG R00659; MetaNetX MNXR103372. Closed in the default model.
- dTDP + H+ + PEP ⇌ dTTP + pyruvate in the cytosol. MAR06627 (EC 2.7.1.40), encoded by PKM or PKLR. PMID 8967971, 10585400.
- dADP + dTTP → dATP + dTDP in the cytosol. MAR06614 (EC 2.7.4.6), encoded by NME1-NME2 or NME3 or NME4 or NME5 or NME7 or NME6 or NME1 or NME2. PMID 3026468. MetaNetX MNXR103447. Closed in the default model.
- ADP + dTTP → ATP + dTDP in the cytosol. MAR04635 (EC 2.7.4.6), encoded by NME1-NME2 or NME3 or NME4 or NME5 or NME7 or NME6 or NME1 or NME2. PMID 132087. Rhea 27685, 27682; KEGG R02093; MetaNetX MNXR101937. Closed in the default model.
- ADP + UTP → ATP + UDP in the cytosol. MAR04006 (EC 2.7.4.6), encoded by NME1-NME2 or NME3 or NME4 or NME5 or NME7 or NME6 or NME1 or NME2. PMID 132087. Rhea 25101, 25098; KEGG R00156; MetaNetX MNXR101935. Closed in the default model.
- ATP + NH3 + UTP → ADP + CTP + H+ + Pi in the cytosol. MAR04032 (EC 6.3.4.2), encoded by CTPS2 or CTPS1. PMID 10064135, 7695960, 8365402, 932036. KEGG R00571; MetaNetX MNXR96944.
- ADP + CTP → ATP + CDP in the cytosol. MAR04028 (EC 2.7.4.6), encoded by NME1-NME2 or NME3 or NME4 or NME5 or NME7 or NME6 or NME1 or NME2. PMID 132087. Rhea 25240, 25237; KEGG R00570; MetaNetX MNXR101936. Closed in the default model.
- ATP + glutamine + H2O + UTP → ADP + CTP + glutamate + 2 H+ + Pi in the cytosol. MAR04194 (EC 6.3.4.2), encoded by CTPS2 or CTPS1. PMID 16820675, 932036. KEGG R00573; MetaNetX MNXR96945. Closed in the default model.
- H2O + UTP → H+ + PPi + UMP in the extracellular. MAR04211 (EC 3.6.1.19), encoded by ITPA. PMID 15652174, 16752921, 17095758. Rhea 29396, 29395; KEGG R00662; MetaNetX MNXR102055.
- 5,6-Dihydrouracil + H2O → 3-ureidopropionate + H+ in the cytosol. MAR04346 (EC 3.5.2.2), encoded by DPYSL2 or DPYSL3 or DPYS. PMID 2827580. KEGG R02269; MetaNetX MNXR97432. Closed in the default model.
- H+ + NADH + thymine → dihydrothymine + NAD+ in the cytosol. MAR04470 (EC 1.3.1.2), encoded by DPYD. PMID 1260500, 8615641. KEGG R01414; MetaNetX MNXR105323.
- dihydrothymine + H2O → 3-ureidoisobutyrate + H+ in the cytosol. MAR04736 (EC 3.5.2.2), encoded by DPYS. PMID 17065093. KEGG R03055; MetaNetX MNXR107917, MNXR97433.
- 3-ureidoisobutyrate + H+ + H2O → CO2 + D-3-amino-isobutanoate + NH3 in the cytosol. MAR04819 (EC 3.5.1.6), encoded by UPB1. PMID 10542323, 3678231. KEGG R04666; MetaNetX MNXR109033, MNXR96346. Closed in the default model.
- 3-ureidoisobutyrate + 2 H+ + H2O → CO2 + D-3-amino-isobutanoate + NH4+ in the cytosol. Beta-Ureidopropionase (D-3-Amino-Isobutanoate Forming) (EC 3.5.1.6), encoded by UPB1. PMID 11508704, 5773299. MetaNetX MNXR96346.
- H+ + NADH + thymine → dihydrothymine + NAD+ in the mitochondria. MAR04471 (EC 1.3.1.2), encoded by DPYD. PMID 1260500, 8615641. KEGG R01414; MetaNetX MNXR105323.
- H+ + NADPH + thymine → dihydrothymine + NADP+ in the cytosol. MAR04472 (EC 1.3.1.2), encoded by DPYD. PMID 15450176. KEGG R01415; MetaNetX MNXR106979, MNXR97815.
- orotidine-5-phosphate + PPi ⇌ orotate + PRPP in the cytosol. MAR04577 (EC 2.4.2.10), encoded by UMPS. PMID 6338005. KEGG R01870; MetaNetX MNXR102231.
- (S)-dihydroorotate [cytosol] + ubiquinone [mitochondria] ⇌ orotate [cytosol] + ubiquinol [mitochondria]. MAR04575 (EC 1.3.5.2, 1.3.1.14), encoded by DHODH. PMID 184741, 199900, 216313, 2540819, 3733756, 6186531, 7196415, 8925840, 9179295. KEGG R01869; MetaNetX MNXR97423, MNXR97424.
- (S)-dihydroorotate + H2O ⇌ H+ + N-carbamoyl-L-aspartate in the cytosol. MAR04608 (EC 3.5.2.3), encoded by CAD. PMID 2903106, 4831620. Rhea 24299, 24296; KEGG R01993; MetaNetX MNXR97428.
- dCTP + H2O → dUTP + NH3 in the cytosol. MAR04672 (EC 3.5.4.13), no gene assigned. KEGG R02325. Closed in the default model.
- ADP + dUTP → ATP + dUDP in the cytosol. MAR04673 (EC 2.7.4.6), encoded by NME1-NME2 or NME3 or NME4 or NME5 or NME7 or NME6 or NME1 or NME2. PMID 132087. Rhea 28585, 28582; KEGG R02331; MetaNetX MNXR101938. Closed in the default model.
- dUTP + H2O → dUMP + H+ + PPi in the cytosol. DUTP Diphosphatase, no gene assigned. Rhea 10249, 10248; MetaNetX MNXR97822. Closed in the default model.
- thioredoxin + UTP → dUTP + H2O + oxidized thioredoxin in the nucleus. MAR06622 (EC 1.17.4.1), encoded by (RRM2B and TXN2 and RRM1 and RRM2) or (RRM2B and TXN and RRM1 and RRM2). PMID 6997299, 8483833. KEGG R02023.
- deoxyuridine + dGTP → dGDP + dUMP + H+ in the mitochondria. MAR06624 (EC 2.7.1.21), encoded by TK2. PMID 11812127. MetaNetX MNXR103518.
- 2-deoxy-D-ribose-1-phosphate + H2O → deoxyribose + Pi in the cytosol. MAR08072, no gene assigned. MetaNetX MNXR94795.
- cytosine + H2O → NH3 + uracil in the cytosol. MAR08637, no gene assigned. KEGG R00974; MetaNetX MNXR96928.
- H2O + dGTP ⇌ H+ + PPi + dGMP in the extracellular. 2-Deoxyguanosine 5-Triphosphate Pyrophosphohydrolase (EC 3.6.1.19), encoded by ITPA. PMID 15652174, 16752921, 17095758. Rhea 28365, 28362; MetaNetX MNXR102049.
- H2O + dTTP → H+ + Pi + dTDP in the extracellular. DTTP Nucleotidohydrolase (EC 3.6.1.39), encoded by ENTPD1 or ENTPD3 or ENTPD8. PMID 1320895, 6097526, 6297538. Rhea 19016, 19013; MetaNetX MNXR102048. Closed in the default model.
- H2O + dTDP → H+ + Pi + dTMP in the extracellular. DTDP Diphosphohydrolase (EC 3.6.1.5), encoded by ENTPD1 or ENTPD3 or ENTPD8. PMID 15652174, 16752921, 17095758. Rhea 64963, 64960; MetaNetX MNXR97807. Closed in the default model.